P1_B12 (Mvgnu/glyclact): Cofactor and Prosthetic Group Biosynthesis (part 2 of 2)
Organism: an organism or community that the file does not name
159 reactions and 174 genes.
The model file names no subsystems; reactions are grouped by the subsystem or pathway that their identifiers have in BiGG, VMH, KEGG or MetaCyc, so a group may be only a fragment of its pathway.

80. L-aspartate oxidase (ASPO4)
   L-Aspartate + Menaquinone 8 -> H+ + Iminoaspartate + Menaquinol 8  (cytosol)
   Genes: BKBDPBAP_03583
   Rhea 29191, 29192; MetaNetX MNXR96092

81. Quinolinate synthase (QULNS), EC 2.5.1.72
   Dihydroxyacetone phosphate + Iminoaspartate -> 2 H2O + Phosphate + Quinolinate  (cytosol)
   Genes: BKBDPBAP_01574
   Rhea 25888, 25889; KEGG R04292; MetaNetX MNXR103400

82. Nicotinate-nucleotide diphosphorylase (carboxylating) (NNDPR), EC 2.4.2.19
   2 H+ + 5-Phospho-alpha-D-ribose 1-diphosphate + Quinolinate -> CO2 + Nicotinate D-ribonucleotide + Diphosphate  (cytosol)
   Genes: BKBDPBAP_03253
   Rhea 12733, 12734; KEGG R03348; MetaNetX MNXR101980

83. 4-amino-2-methyl-5-phosphomethylpyrimidine synthetase (AMPMS2)
   5-amino-1-(5-phospho-D-ribosyl)imidazole + H2O + Nicotinamide adenine dinucleotide -> 4-Amino-2-methyl-5-phosphomethylpyrimidine + 2 Formate + 3 H+ + Nicotinamide adenine dinucleotide - reduced  (cytosol)
   Genes: BKBDPBAP_04728
   MetaNetX MNXR142626

84. Phosphomethylpyrimidine kinase (PMPK), EC 2.7.4.7
   4-Amino-2-methyl-5-phosphomethylpyrimidine + ATP -> 2-Methyl-4-amino-5-hydroxymethylpyrimidine diphosphate + ADP  (cytosol)
   Genes: BKBDPBAP_02149
   MetaNetX MNXR143305

85. 2-Methyl-4-amino-5-hydroxymethylpyrimidine diphosphatase (2MAHMP)
   2-Methyl-4-amino-5-hydroxymethylpyrimidine diphosphate + H2O -> 4-Amino-2-methyl-5-phosphomethylpyrimidine + H+ + Phosphate  (cytosol)
   Genes: BKBDPBAP_00837 or BKBDPBAP_02742
   MetaNetX MNXR142616

86. Aspartate 1-decarboxylase (ASP1DC), EC 4.1.1.11, 4.1.1.15
   L-Aspartate + H+ -> Beta-Alanine + CO2  (cytosol)
   Genes: BKBDPBAP_03283
   Rhea 19497, 19498; KEGG R00489; MetaNetX MNXR96077

87. Pantothenate synthase (PANTS), EC 6.3.2.1
   Beta-Alanine + ATP + (R)-Pantoate -> AMP + H+ + (R)-Pantothenate + Diphosphate  (cytosol)
   Genes: BKBDPBAP_03284
   Rhea 10912, 10913; KEGG R02473; MetaNetX MNXR102345

88. Pantothenate kinase (PNTK), EC 2.7.1.33
   ATP + (R)-Pantothenate -> D-4'-Phosphopantothenate + ADP + H+  (cytosol)
   Genes: BKBDPBAP_02924 or BKBDPBAP_04792
   Rhea 16373, 16374; KEGG R03018; MetaNetX MNXR103050

89. Phosphopantothenate-cysteine ligase (PPNCL2), EC 6.3.2.5
   D-4'-Phosphopantothenate + CTP + L-Cysteine -> N-((R)-4-Phosphopantothenoyl)-L-cysteine + CMP + H+ + Diphosphate  (cytosol)
   Genes: BKBDPBAP_01324
   Rhea 19397, 19398; KEGG R04231; MetaNetX MNXR103119

90. Phosphopantothenoylcysteine decarboxylase (PPCDC), EC 4.1.1.36
   N-((R)-4-Phosphopantothenoyl)-L-cysteine + H+ -> CO2 + Pantetheine 4'-phosphate  (cytosol)
   Genes: BKBDPBAP_01324
   Rhea 16793, 16794; KEGG R03269; MetaNetX MNXR103098

91. Pantetheine-phosphate adenylyltransferase (PTPATi), EC 2.7.7.3
   ATP + H+ + Pantetheine 4'-phosphate -> Dephospho-CoA + Diphosphate  (cytosol)
   Genes: BKBDPBAP_01319
   Rhea 19801, 19802; KEGG R03035; MetaNetX MNXR95892

92. Dephospho-CoA kinase (DPCOAK), EC 2.7.1.24
   ATP + Dephospho-CoA -> ADP + Coenzyme A + H+  (cytosol)
   Genes: BKBDPBAP_03248
   Rhea 18245, 18246; KEGG R00130; MetaNetX MNXR97762

93. L-aspartate oxidase (ASPO3)
   L-Aspartate + Ubiquinone-8 -> H+ + Iminoaspartate + Ubiquinol-8  (cytosol)
   Genes: BKBDPBAP_03583
   Rhea 28683, 28684; MetaNetX MNXR96091

94. L-aspartate oxidase (ASPO5), EC 1.5.99
   L-Aspartate + Fumarate -> H+ + Iminoaspartate + Succinate  (cytosol)
   Genes: BKBDPBAP_03583
   Rhea 30043, 30044; MetaNetX MNXR96093

95. L-aspartate oxidase (ASPO6), EC 1.4.3.16
   L-Aspartate + O2 -> Hydrogen peroxide + H+ + Iminoaspartate  (cytosol)
   Genes: BKBDPBAP_03583
   Rhea 25876, 25877; KEGG R00481; MetaNetX MNXR96094

96. 6-carboxyhexanoate-CoA ligase (CHCOAL), EC 6.2.1.14
   ATP + Coenzyme A + Pimelate -> AMP + Pimeloyl-CoA + Diphosphate  (cytosol)
   Rhea 14781, 14782; KEGG R03209; MetaNetX MNXR96667

97. Chorismate pyruvate lyase (CHRPL), EC 4.1.3.40
   Chorismate -> 4-Hydroxybenzoate + Pyruvate  (cytosol)
   Genes: BKBDPBAP_00327 or BKBDPBAP_04199
   Rhea 16505, 16506; KEGG R01302; MetaNetX MNXR96711

98. Cob I yrinate a c diamide adenosyltransferase 1 (COB1NDAAT1)
   ATP + Cob-I-yrinate-a-c-diamide + H+ <-> Adenosyl-cobyrinate-a-c-diamide + Inorganic triphosphate  (cytosol)
   Genes: BKBDPBAP_02503 or BKBDPBAP_02573
   MetaNetX MNXR96816

99. Cob I yrinate a c diamide adenosyltransferase 2 (COB1NDAAT2)
   ATP + Cob-I-yrinate-a-c-diamide + H2O -> Adenosyl-cobyrinate-a-c-diamide + Phosphate + Diphosphate  (cytosol)
   Genes: BKBDPBAP_03702
   MetaNetX MNXR96817

100. 3,4-Dihydroxy-2-butanone-4-phosphate synthase (DB4PS), EC 4.1.99.12
   D-Ribulose 5-phosphate -> 3,4-dihydroxy-2-butanone 4-phosphate + Formate  (cytosol)
   Genes: BKBDPBAP_03811
   KEGG R07281; MetaNetX MNXR97178

101. Riboflavin synthase (RBFSa), EC 2.5.1.78, 2.5.1.9
   4-(1-D-Ribitylamino)-5-aminouracil + 3,4-dihydroxy-2-butanone 4-phosphate -> 6,7-Dimethyl-8-(1-D-ribityl)lumazine + 2 H2O + Phosphate  (cytosol)
   Genes: BKBDPBAP_00800 or BKBDPBAP_04494
   KEGG R04457; MetaNetX MNXR97501

102. Riboflavin synthase (RBFSb), EC 2.5.1.9
   2 6,7-Dimethyl-8-(1-D-ribityl)lumazine -> 4-(1-D-Ribitylamino)-5-aminouracil + Riboflavin C17H20N4O6  (cytosol)
   Genes: BKBDPBAP_00800 or BKBDPBAP_04494
   Rhea 20772, 20773; KEGG R00066; MetaNetX MNXR103430

103. Flavin reductase (FLVR), EC 1.5.1.30, 1.5.1.41
   H+ + Nicotinamide adenine dinucleotide phosphate - reduced + Riboflavin C17H20N4O6 -> Nicotinamide adenine dinucleotide phosphate + Reduced riboflavin  (cytosol)
   Genes: BKBDPBAP_04394 or (BKBDPBAP_03090 and BKBDPBAP_03091)
   Rhea 19377, 19378; KEGG R05707; MetaNetX MNXR99601

104. Flavin reductase (NAD) (FLVRx), EC 1.5.1.36, 1.5.1.41
   H+ + Nicotinamide adenine dinucleotide - reduced + Riboflavin C17H20N4O6 -> Nicotinamide adenine dinucleotide + Reduced riboflavin  (cytosol)
   Genes: BKBDPBAP_04394
   Rhea 31455, 31456; KEGG R09750; MetaNetX MNXR99602

105. Riboflavin kinase (RBFK), EC 2.7.1.26
   ATP + Riboflavin C17H20N4O6 -> ADP + FMN C17H19N4O9P + H+  (cytosol)
   Genes: BKBDPBAP_03158
   Rhea 14357, 14358; KEGG R00549; MetaNetX MNXR103429

106. FMN adenylyltransferase (FMNAT), EC 2.7.7.2
   ATP + FMN C17H19N4O9P + H+ -> Flavin adenine dinucleotide oxidized + Diphosphate  (cytosol)
   Genes: BKBDPBAP_03158
   Rhea 17237, 17238; KEGG R00161; MetaNetX MNXR95501

107. FMN reductase (FMNRx), EC 1.5.1.-, 1.5.1.36, 1.5.1.39, 1.5.1.41, 1.5.1.42
   FMN C17H19N4O9P + H+ + Nicotinamide adenine dinucleotide - reduced -> Reduced FMN + Nicotinamide adenine dinucleotide  (cytosol)
   Genes: BKBDPBAP_01813 or BKBDPBAP_04394
   Rhea 21620, 21621; KEGG R05705; MetaNetX MNXR99607

108. FMN reductase (FMNRx2), EC 1.5.1.-, 1.5.1.38, 1.5.1.39
   FMN C17H19N4O9P + H+ + Nicotinamide adenine dinucleotide phosphate - reduced -> Reduced FMN + Nicotinamide adenine dinucleotide phosphate  (cytosol)
   Genes: BKBDPBAP_01813 or BKBDPBAP_02672 or BKBDPBAP_04394 or (BKBDPBAP_03090 and BKBDPBAP_03091)
   Rhea 21624, 21625; KEGG R05706; MetaNetX MNXR99597

109. 2,3-dihydroxybenzoylserine hydrolase (DHBSH)
   2,3-dihydroxybenzoylserine + H2O -> 2,3-Dihydroxybenzoate + L-Serine  (cytosol)
   MetaNetX MNXR97370

110. 2,3-dihydro-2,3-dihydroxybenzoate dehydrogenase (DHBD), EC 1.3.1.28
   2,3-Dihydro-2,3-dihydroxybenzoate + Nicotinamide adenine dinucleotide <-> 2,3-Dihydroxybenzoate + H+ + Nicotinamide adenine dinucleotide - reduced  (cytosol)
   Genes: BKBDPBAP_00994 or BKBDPBAP_01693 or BKBDPBAP_03726
   Rhea 23824, 23825; KEGG R01505; MetaNetX MNXR97368

111. 2,3-dihydroxybenzoate adenylate synthase (DHBS), EC 2.7.7.58
   2,3-Dihydroxybenzoate + ATP + H+ -> (2,3-Dihydroxybenzoyl)adenylate + Diphosphate  (cytosol)
   Genes: BKBDPBAP_00992
   Rhea 20229, 20230; KEGG R01504; MetaNetX MNXR97369

112. Enterochelin synthase (ENTCS)
   3 (2,3-Dihydroxybenzoyl)adenylate + 3 L-seryl-AMP -> 6 AMP + Enterochelin + 10 H+  (cytosol)
   Genes: BKBDPBAP_00980
   Rhea 28566, 28567; MetaNetX MNXR97933

113. (L-seryl)adenylate synthase (SERASr)
   ATP + H+ + L-Serine <-> Diphosphate + L-seryl-AMP  (cytosol)
   Genes: BKBDPBAP_00984
   Rhea 28570, 28571; MetaNetX MNXR104332

114. Dihydromonapterin reductase (DHMPTR)
   Dihydromonapterin + H+ + Nicotinamide adenine dinucleotide phosphate - reduced -> Nicotinamide adenine dinucleotide phosphate + Tetrahydromonapterin  (cytosol)
   Genes: BKBDPBAP_02237
   MetaNetX MNXR97405

115. 1-Deoxy-D-xylulose kinase (DXYLK), EC 2.7.1
   ATP + 1-deoxy-D-xylulose -> ADP + 1-deoxy-D-xylulose 5-phosphate + H+  (cytosol)
   Genes: BKBDPBAP_01266
   Rhea 27990, 27991; MetaNetX MNXR97832

116. Erythrose 4-phosphate dehydrogenase (E4PD), EC 1.2.1.72
   D-Erythrose 4-phosphate + H2O + Nicotinamide adenine dinucleotide <-> 4-Phospho-D-erythronate + 2 H+ + Nicotinamide adenine dinucleotide - reduced  (cytosol)
   Genes: BKBDPBAP_00194 or BKBDPBAP_02925 or BKBDPBAP_04612
   Rhea 12056, 12057; KEGG R01825; MetaNetX MNXR97842

117. Erythronate 4-phosphate (4per) dehydrogenase (PERD), EC 1.1.1.290
   4-Phospho-D-erythronate + Nicotinamide adenine dinucleotide <-> H+ + Nicotinamide adenine dinucleotide - reduced + 2-Oxo-3-hydroxy-4-phosphobutanoate  (cytosol)
   Genes: BKBDPBAP_01941
   Rhea 18829, 18830; KEGG R04210; MetaNetX MNXR102495

118. FAD reductase (FADRx), EC 1.5.1.36, 1.5.1.37, 1.5.1.45
   Flavin adenine dinucleotide oxidized + H+ + Nicotinamide adenine dinucleotide - reduced -> Flavin adenine dinucleotide reduced + Nicotinamide adenine dinucleotide  (cytosol)
   Genes: BKBDPBAP_04394
   Rhea 30147, 30148; KEGG R09748; MetaNetX MNXR99215

119. FAD reductase (FADRx2), EC 1.5.1.30, 1.5.1.45
   Flavin adenine dinucleotide oxidized + H+ + Nicotinamide adenine dinucleotide phosphate - reduced -> Flavin adenine dinucleotide reduced + Nicotinamide adenine dinucleotide phosphate  (cytosol)
   Genes: BKBDPBAP_03090 and BKBDPBAP_03091
   Rhea 30151, 30152; KEGG R09520; MetaNetX MNXR99216

120. GDP diphosphokinase (GDPDPK), EC 2.7.6.5
   ATP + GDP -> AMP + H+ + Guanosine 3',5'-bis(diphosphate)  (cytosol)
   Genes: BKBDPBAP_01336 or BKBDPBAP_03071
   Rhea 28098, 28099; MetaNetX MNXR100088

121. Guanosine-3',5'-bis(diphosphate) 3'-diphosphatase (PPGPPDP), EC 3.1.7.2
   H2O + Guanosine 3',5'-bis(diphosphate) -> GDP + Diphosphate  (cytosol)
   Genes: BKBDPBAP_01336
   Rhea 14253, 14254; KEGG R00336; MetaNetX MNXR103109

122. Glutathione hydralase (periplasmic) (GTHRDHpp), EC 3.4.19.13
   Reduced glutathione + H2O -> Cys Gly + L-Glutamate  (periplasm)
   Genes: BKBDPBAP_01151
   Rhea 28807, 28808; KEGG R00494; MetaNetX MNXR100136

123. GTP cyclohydrolase I (GTPCI), EC 3.5.4.16
   GTP + H2O -> 2-Amino-4-hydroxy-6-(erythro-1,2,3-trihydroxypropyl)dihydropteridine triphosphate + Formate + H+  (cytosol)
   Genes: BKBDPBAP_02102
   Rhea 17473, 17474; KEGG R00424; MetaNetX MNXR100453

124. Dihydroneopterin triphosphate pyrophosphatase (DNTPPA), EC 3.6.1.67
   2-Amino-4-hydroxy-6-(erythro-1,2,3-trihydroxypropyl)dihydropteridine triphosphate + H2O -> Dihydroneopterin monophosphate + H+ + Diphosphate  (cytosol)
   Genes: BKBDPBAP_02734 or BKBDPBAP_03016 or BKBDPBAP_03245 or BKBDPBAP_04373
   Rhea 25302, 25303; KEGG R04638; MetaNetX MNXR97680

125. Dihydroneopterin monophosphate dephosphorylase (DNMPPA), EC 3.6.1.-
   Dihydroneopterin monophosphate + H2O -> Dihydroneopterin + Phosphate  (cytosol)
   Genes: BKBDPBAP_03016 or BKBDPBAP_04373
   Rhea 25306, 25307; KEGG R04621; MetaNetX MNXR126238

126. Dihydroneopterin aldolase reversible (DHNPA2r), EC 4.1.2.25
   Dihydroneopterin <-> 6-hydroxymethyl dihydropterin + Glycolaldehyde  (cytosol)
   Genes: BKBDPBAP_03821
   Rhea 10540, 10541; KEGG R03504; MetaNetX MNXR125603

127. 6-hydroxymethyl-dihydropterin pyrophosphokinase (HPPK2), EC 2.7.6.3
   6-hydroxymethyl dihydropterin + ATP -> 6-hydroxymethyl-dihydropterin pyrophosphate + AMP + H+  (cytosol)
   Genes: BKBDPBAP_03286
   Rhea 11412, 11413; KEGG R03503; MetaNetX MNXR100694

128. GTP cyclohydrolase II (25drapp) (GTPCII2), EC 3.5.4.25
   GTP + 3 H2O -> 2,5-Diamino-6-(ribosylamino)-4-(3H)-pyrimidinone 5'-phosphate + Formate + 2 H+ + Diphosphate  (cytosol)
   Genes: BKBDPBAP_02494
   Rhea 23704, 23705; KEGG R00425; MetaNetX MNXR100455

129. Diaminohydroxyphosphoribosylaminopryrimidine deaminase (25drapp) (DHPPDA2), EC 3.5.4.26
   2,5-Diamino-6-(ribosylamino)-4-(3H)-pyrimidinone 5'-phosphate + H2O + H+ -> 5-Amino-6-(5'-phosphoribosylamino)uracil + Ammonium  (cytosol)
   Genes: BKBDPBAP_00799
   Rhea 21868, 21869; KEGG R03459; MetaNetX MNXR97435

130. 5-amino-6-(5-phosphoribosylamino)uracil reductase (APRAUR), EC 1.1.1.193
   5-Amino-6-(5'-phosphoribosylamino)uracil + H+ + Nicotinamide adenine dinucleotide phosphate - reduced -> 5-Amino-6-(5'-phosphoribitylamino)uracil + Nicotinamide adenine dinucleotide phosphate  (cytosol)
   Genes: BKBDPBAP_00799
   Rhea 17845, 17846; KEGG R03458; MetaNetX MNXR95898

131. Pyrimidine phosphatase (PMDPHT), EC 3.1.3.-, 3.1.3.104
   5-Amino-6-(5'-phosphoribitylamino)uracil + H2O -> 4-(1-D-Ribitylamino)-5-aminouracil + Phosphate  (cytosol)
   Genes: BKBDPBAP_01690 or BKBDPBAP_01925 or BKBDPBAP_04225 or BKBDPBAP_04367
   Rhea 25197, 25198; KEGG R07280; MetaNetX MNXR96145

132. GTP diphosphokinase (GTPDPK), EC 2.7.6.5
   ATP + GTP -> AMP + Guanosine 3'-diphosphate 5'-triphosphate + H+  (cytosol)
   Genes: BKBDPBAP_03071
   Rhea 22088, 22089; KEGG R00429; MetaNetX MNXR100457

133. Guanosine 3'-diphosphate 5'-triphosphate 3'-diphosphatase (GDPTPDP), EC 3.1.7.2
   Guanosine 3'-diphosphate 5'-triphosphate + H2O -> GTP + Diphosphate  (cytosol)
   Genes: BKBDPBAP_01336
   Rhea 33055, 33056; MetaNetX MNXR100094

134. Guanosine-5'-triphosphate,3'-diphosphate diphosphatase (GTPDPDP), EC 3.6.1.11, 3.6.1.40
   Guanosine 3'-diphosphate 5'-triphosphate + H2O -> H+ + Phosphate + Guanosine 3',5'-bis(diphosphate)  (cytosol)
   Genes: BKBDPBAP_04334
   Rhea 13073, 13074; KEGG R03409; MetaNetX MNXR100099

135. Hydroxyethylthiazole kinase (HETZK), EC 2.7.1.50
   4-Methyl-5-(2-hydroxyethyl)-thiazole + ATP -> 4-Methyl-5-(2-phosphoethyl)-thiazole + ADP + H+  (cytosol)
   Genes: BKBDPBAP_02148 or BKBDPBAP_02690
   Rhea 24212, 24213; KEGG R04448; MetaNetX MNXR100611

136. Hydroxymethylpyrimidine kinase (ATP) (HMPK1), EC 2.7.1.49
   4-Amino-5-hydroxymethyl-2-methylpyrimidine + ATP -> 4-Amino-2-methyl-5-phosphomethylpyrimidine + ADP + H+  (cytosol)
   Genes: BKBDPBAP_02149 or BKBDPBAP_03515 or BKBDPBAP_03734 or BKBDPBAP_03740
   MetaNetX MNXR143164

137. Isochorismate synthase (ICHORS), EC 5.4.4.2
   Chorismate <-> Isochorismate  (cytosol)
   Rhea 18985, 18986; KEGG R01717; MetaNetX MNXR100784

138. Isochorismatase (ICHORT), EC 3.3.2.1
   H2O + Isochorismate -> 2,3-Dihydro-2,3-dihydroxybenzoate + Pyruvate  (cytosol)
   Genes: BKBDPBAP_00993 or BKBDPBAP_02732
   Rhea 11112, 11113; KEGG R03037; MetaNetX MNXR100785

139. Lipoate-ATP adenylate transferase (LIPATPT), EC 2.7.7.63, 6.3.1.20
   ATP + Lipoate + H+ -> Lipoyl-AMP + Diphosphate  (cytosol)
   Genes: BKBDPBAP_03125
   Rhea 12913, 12914; KEGG R07770; MetaNetX MNXR101081

140. Lipoyl-adenylate protein ligase (LIPAMPL)
   Lipoyl-AMP -> AMP + Lipoate (protein bound)  (cytosol)
   Genes: BKBDPBAP_03125
   MetaNetX MNXR101080

141. L threonine kinase (LTHRK), EC 2.7.1.177
   ATP + L-Threonine -> ADP + H+ + L-Threonine O-3-phosphate  (cytosol)
   Genes: BKBDPBAP_02565
   Rhea 33707, 33708; KEGG R06531; MetaNetX MNXR101251

142. L threonine phosphate decarboxylase (THRPDC), EC 4.1.1.81
   H+ + L-Threonine O-3-phosphate -> D-1-Aminopropan-2-ol O-phosphate + CO2  (cytosol)
   Genes: BKBDPBAP_01039
   Rhea 11492, 11493; KEGG R06530; MetaNetX MNXR104843

143. 3-methyl-2-oxobutanoate hydroxymethyltransferase (MOHMT), EC 2.1.2.11
   3-Methyl-2-oxobutanoate + H2O + 5,10-Methylenetetrahydrofolate -> 2-Dehydropantoate + 5,6,7,8-Tetrahydrofolate  (cytosol)
   Genes: BKBDPBAP_03285
   Rhea 11824, 11825; KEGG R01226; MetaNetX MNXR101702

144. 2-dehydropantoate 2-reductase (DPR), EC 1.1.1.169
   2-Dehydropantoate + H+ + Nicotinamide adenine dinucleotide phosphate - reduced -> Nicotinamide adenine dinucleotide phosphate + (R)-Pantoate  (cytosol)
   Genes: BKBDPBAP_00812 or BKBDPBAP_04331
   Rhea 16233, 16234; KEGG R02472; MetaNetX MNXR97779

145. NAD diphosphatase (NADDP), EC 3.6.1.22, 3.6.1.9
   H2O + Nicotinamide adenine dinucleotide -> AMP + 2 H+ + NMN  (cytosol)
   Genes: BKBDPBAP_03742 or BKBDPBAP_04725
   Rhea 11800, 11801; KEGG R00103; MetaNetX MNXR101861

146. Nicotinamide-nucleotide adenylyltransferase (NMNAT), EC 2.7.7.1, 2.7.7.18
   ATP + H+ + NMN -> Nicotinamide adenine dinucleotide + Diphosphate  (cytosol)
   Genes: BKBDPBAP_01040 or BKBDPBAP_03129
   Rhea 21360, 21361; KEGG R00137; MetaNetX MNXR95841

147. Nicotinamide-nucleotide amidase (NMNDA), EC 3.5.1.42
   H2O + NMN -> Ammonium + Nicotinate D-ribonucleotide  (cytosol)
   Genes: BKBDPBAP_04305
   Rhea 12400, 12401; KEGG R02322; MetaNetX MNXR101969

148. NAD kinase (NADK), EC 2.7.1.23
   ATP + Nicotinamide adenine dinucleotide -> ADP + H+ + Nicotinamide adenine dinucleotide phosphate  (cytosol)
   Genes: BKBDPBAP_04124
   Rhea 18629, 18630; KEGG R00104; MetaNetX MNXR101882

149. NAD synthase (nh3) (NADS1), EC 6.3.1.5, 6.3.5.1
   ATP + Deamino-NAD+ + Ammonium -> AMP + H+ + Nicotinamide adenine dinucleotide + Diphosphate  (cytosol)
   Genes: BKBDPBAP_00155
   Rhea 21188, 21189; KEGG R00189; MetaNetX MNXR101897

150. Nmn hydrolysis (NMNR), EC 3.1.3.-, 3.1.3.5
   H2O + NMN -> Phosphate + N Ribosylnicotinamide  (extracellular space)
   Genes: BKBDPBAP_03089
   Rhea 30815, 30816; KEGG R02323; MetaNetX MNXR101970

151. Nicotinamidase (NNAM), EC 3.5.1.19
   H2O + Nicotinamide -> Nicotinate + Ammonium  (cytosol)
   Genes: BKBDPBAP_00181 or BKBDPBAP_00705 or BKBDPBAP_01769
   Rhea 14545, 14546; KEGG R01268; MetaNetX MNXR101977

152. Nicotinic acid mononucleotide pyrophosphorylase (NAMNPP), EC 6.3.4.21
   ATP + H2O + Nicotinate + 5-Phospho-alpha-D-ribose 1-diphosphate -> ADP + Nicotinate D-ribonucleotide + Phosphate + Diphosphate  (cytosol)
   Genes: BKBDPBAP_01807
   Rhea 36163, 36164; KEGG R01724; MetaNetX MNXR101909

153. Pyridoxamine kinase (PYDAMK), EC 2.7.1.35
   ATP + Pyridoxamine -> ADP + H+ + Pyridoxamine 5'-phosphate  (cytosol)
   Genes: BKBDPBAP_03515 or BKBDPBAP_03734
   Rhea 25104, 25105; KEGG R02493; MetaNetX MNXR103357

154. Ribosylnicotinamide kinase (RNMK), EC 2.7.1.22
   ATP + N Ribosylnicotinamide -> ADP + H+ + NMN  (cytosol)
   Genes: BKBDPBAP_03129
   Rhea 14017, 14018; KEGG R02324; MetaNetX MNXR104069

155. Thiamine kinase (TMK), EC 2.7.1.89
   ATP + Thiamin -> ADP + H+ + Thiamin monophosphate  (cytosol)
   Genes: BKBDPBAP_00301
   MetaNetX MNXR138875

156. Tyrosine lyase (TYRL), EC 4.1.99.19
   S-Adenosyl-L-methionine + Nicotinamide adenine dinucleotide phosphate - reduced + L-Tyrosine -> P-Cresol + 5'-Deoxyadenosine + Dehydroglycine + H+ + L-Methionine + Nicotinamide adenine dinucleotide phosphate  (cytosol)
   Genes: BKBDPBAP_04732
   Rhea 26361, 26362; MetaNetX MNXR104993

157. Fe(III) reduction (FE3Ri)
   Flavin adenine dinucleotide reduced + 2 Iron (Fe3+) -> Flavin adenine dinucleotide oxidized + 2 Fe2+ + 2 H+  (cytosol)
   Genes: BKBDPBAP_04394
   Rhea 30155, 30156; MetaNetX MNXR99524

158. Iron-sulfur cluster repair (FESR)
   [3Fe-4S] damaged iron-sulfur cluster + Fe2+ -> [4Fe-4S] iron-sulfur cluster  (cytosol)
   Genes: BKBDPBAP_03385
   MetaNetX MNXR99587

159. Iron-sulfur cluster damage (nitrous oxide, spontaneous) (FESD2s)
   2 [4Fe-4S] iron-sulfur cluster + 2 H+ + 2 Nitric oxide -> 2 [3Fe-4S] damaged iron-sulfur cluster + 2 Iron (Fe3+) + H2O + Nitrous oxide  (cytosol)
   Genes: none (spontaneous)
   MetaNetX MNXR99586